One subsystem of 888817.3 (emmamglass/ProbioticsAndWomensHealth), a genome-scale metabolic model of Streptococcus sanguinis SK405: 7 reactions and 1 gene.
The model file names no subsystems; reactions are grouped by the subsystem or pathway that their identifiers have in BiGG, VMH, KEGG or MetaCyc, so a group may be only a fragment of its pathway.
Identifiers like dex:HWD60_13890 are KEGG genes, often of other species, which seem to stand in for this genome's matching genes.

- (S)-Hydroxyoctanoyl-CoA <=> (2E)-Octenoyl-CoA + H2O in the cytosol. Enoyl-Coa Hydratase (C8:0) (EC 4.2.1.17, 4.2.1.74), encoded by dex:HWD60_13890.
- (S)-Hydroxyhexanoyl-CoA <=> (2E)-Hexenoyl-CoA + H2O in the cytosol. Enoyl-Coa Hydratase (C6:0) (EC 4.2.1.-, 4.2.1.17, 4.2.1.74), encoded by dex:HWD60_13890.
- (S)-3-Hydroxytetradecanoyl-CoA <=> (2E)-Tetradecenoyl-CoA + H2O in the cytosol. Enoyl-Coa Hydratase (C14:0) (EC 4.2.1.17, 4.2.1.74), encoded by dex:HWD60_13890.
- (S)-3-Hydroxydodecanoyl-CoA <=> (2E)-Dodecenoyl-CoA + H2O in the cytosol. Enoyl-Coa Hydratase (C12:0) (EC 4.2.1.17, 4.2.1.74), encoded by dex:HWD60_13890.
- (S)-Hydroxydecanoyl-CoA <=> (2E)-Decenoyl-CoA + H2O in the cytosol. Enoyl-Coa Hydratase (C10:0) (EC 4.2.1.17, 4.2.1.74), encoded by dex:HWD60_13890.
- (S)-3-Hydroxyacyl-CoA <=> trans-2-Enoyl-CoA + H2O in the cytosol. (3S)-3-Hydroxyacyl-CoA hydro-lyase (EC 4.2.1.-, 4.2.1.134, 4.2.1.17), encoded by dex:HWD60_13890.
- (S)-3-Hydroxyhexadecanoyl-CoA <=> (2E)-Hexadecenoyl-CoA + H2O in the cytosol. Enoyl-Coa Hydratase (C16:0) (EC 4.2.1.17, 4.2.1.74), encoded by dex:HWD60_13890.

Subsystem: Fatty acid elongation